One subsystem of ModelinRefCondition_pgp161_c (bgoli/cbmpy-dev), a genome-scale metabolic model of an organism or community that the file does not name: 6 reactions.
The model file names no subsystems; reactions are grouped by the subsystem or pathway that their identifiers have in BiGG, VMH, KEGG or MetaCyc, so a group may be only a fragment of its pathway.

- ATP + Adenosine 5'-phosphosulfate → ADP + H+ + 3'-Phosphoadenylyl sulfate in the cytosol. adenylyl-sulfate kinase (EC 2.7.1.25), no gene assigned.
- 3'-Phosphoadenylyl sulfate + Reduced thioredoxin → 2 H+ + Adenosine 3',5'-bisphosphate + Sulfite + Oxidized thioredoxin in the cytosol. phosphoadenylyl-sulfate reductase (thioredoxin) (EC 1.8.4.8), no gene assigned.
- H2O + Adenosine 3',5'-bisphosphate → Phosphate + AMP in the cytosol. 3',5'-bisphosphate nucleotidase (EC 3.1.3.7, 3.1.3.97), no gene assigned.
- Cys-Gly + H2O → Glycine + L-Cysteine in the cytosol. Alanyl aminopeptidase (cys-gly) (EC 3.4.11.1, 3.4.11.2, 3.4.11.23), no gene assigned.
- 2-Oxoglutarate + L-Cysteine ⇌ L-Glutamate + Mercaptopyruvate in the cytosol. cysteine transaminase (EC 2.6.1.1, 2.6.1.3), no gene assigned.
- O-Acetyl-L-serine + Hydrogen sulfide → H+ + Acetate + L-Cysteine in the cytosol. cysteine synthase (EC 2.5.1.47, 2.5.1.65), no gene assigned.

Subsystem: Cysteine Metabolism